Bacterial secretion system - Bacteroides fragilis NCTC 9343
KEGG pathway bfs03070
Organism: Bacteroides fragilis NCTC 9343 (Prokaryotes > Bacteria > Bacteroidota > Bacteroides)
Genes are placed on KEGG's reference pathway by orthology. The organism may not use every step.
Class: Environmental Information Processing > Membrane transport

[Genes]
* BF9343_1853: putative outer membrane lipoprotein precursor [K12340]
* BF9343_0483: putative outer membrane transport/efflux protein [K12340]
* BF9343_3859: putative outer membrane efflux protein [K12340]
* BF9343_0578: putative outer membrane protein [K12340]
* BF9343_4117: putative protein-export transmembrane SecDF protein [K12257]
* secE (BF9343_3916): putative preprotein translocase SecE subunit [K03073]
* BF9343_0959: possible protein-export transmembrane protein [K03075]
* secY (BF9343_3878): putative transmembrane preprotein translocase SecY subunit [K03076]
* BF9343_1108: conserved hypothetical protein with preprotein translocase motif [K03210]
* BF9343_2544: conserved hypothetical membrane protein [K03217]
* secA (BF9343_0943): putative preprotein translocase SecA component [K03070; EC 7.4.2.8]
* ftsY (BF9343_2427): putative recognition particle-docking protein [K03110]
* ffh (BF9343_2970): signal recognition particle protein [K03106; EC 3.6.5.4]
* BF9343_0778: putative Sec-independent protein translocase component [K03116]
* BF9343_0777: putative Sec-independent protein translocase component [K03118]
